S1SBMLmodel (csiharath/Mitocore_Calpainopathy): Gluconeogenesis
Organism: Homo sapiens
3 reactions and 4 genes.

1. G6PPer alpha-D-Glucose 6-phosphate + H2O --> alpha-D-Glucose + Orthophosphate, EC 3.1.3.9
   H2O + D-Glucose 6-phosphate => Orthophosphate + D-Glucose  (cytosol)
   Genes: G6PC1 Closed in the default model.

2. FBP beta-D-Fructose 1,6-bisphosphate + H2O --> beta-D-Fructose 6-phosphate + Orthophosphate, EC 3.1.3.11
   H2O + D-Fructose 1,6-bisphosphate => Orthophosphate + D-Fructose 6-phosphate  (cytosol)
   Genes: FBP1 or FBP2 Closed in the default model.

3. PEPCK GTP + oxaloacetate --> GDP + phosphoenolpyruvate + CO2, EC 4.1.1.32
   Oxaloacetate + GTP => CO2 + Phosphoenolpyruvate + GDP  (cytosol)
   Genes: PCK1

Genes: G6PC1, FBP1, FBP2, PCK1